Pathway: Histidine metabolism - Heyndrickxia coagulans 36D1
KEGG pathway bag00340
Organism: Heyndrickxia coagulans 36D1 (Prokaryotes > Bacteria > Bacilli > Heyndrickxia)
Derived from the reference map by orthology, which does not show that the pathway is active here.
Class: Metabolism > Amino acid metabolism

[Histidine biosynthesis, PRPP => histidine (module M00026, partly present)]
Step 1: 5-Phospho-alpha-D-ribose 1-diphosphate <=> 1-(5-Phospho-D-ribosyl)-ATP. 1-(5-Phospho-D-ribosyl)-ATP + Diphosphate <=> ATP + 5-Phospho-alpha-D-ribose 1-diphosphate (R01071, EC 2.4.2.17). Catalysed by ATP phosphoribosyltransferase: Bcoa_3231; ATP phosphoribosyltransferase regulatory subunit: Bcoa_3232.
Step 2: 1-(5-Phospho-D-ribosyl)-ATP => Phosphoribosyl-AMP. 1-(5-Phospho-D-ribosyl)-ATP + H2O <=> Phosphoribosyl-AMP + Diphosphate (R04035, EC 3.6.1.31). Catalysed by phosphoribosyl-AMP cyclohydrolase / phosphoribosyl-ATP pyrophosphohydrolase: Bcoa_3225.
Step 3: Phosphoribosyl-AMP => 5-(5-Phospho-D-ribosylaminoformimino)-1-(5-phosphoribosyl)-imidazole-4-carboxamide. Phosphoribosyl-AMP + H2O <=> 5-(5-Phospho-D-ribosylaminoformimino)-1-(5-phosphoribosyl)-imidazole-4-carboxamide (R04037, EC 3.5.4.19). Catalysed by phosphoribosyl-AMP cyclohydrolase / phosphoribosyl-ATP pyrophosphohydrolase: Bcoa_3225.
Step 4: 5-(5-Phospho-D-ribosylaminoformimino)-1-(5-phosphoribosyl)-imidazole-4-carboxamide <=> N-(5'-Phospho-D-1'-ribulosylformimino)-5-amino-1-(5''-phospho-D-ribosyl)-4-imidazolecarboxamide (R04640, EC 5.3.1.16). Catalysed by phosphoribosylformimino-5-aminoimidazole carboxamide ribotide isomerase: Bcoa_3227.
Step 5: N-(5'-Phospho-D-1'-ribulosylformimino)-5-amino-1-(5''-phospho-D-ribosyl)-4-imidazolecarboxamide => D-erythro-1-(Imidazol-4-yl)glycerol 3-phosphate. N-(5'-Phospho-D-1'-ribulosylformimino)-5-amino-1-(5''-phospho-D-ribosyl)-4-imidazolecarboxamide + L-Glutamine <=> D-erythro-1-(Imidazol-4-yl)glycerol 3-phosphate + 1-(5'-Phosphoribosyl)-5-amino-4-imidazolecarboxamide + L-Glutamate (R04558, EC 4.3.2.10). Catalysed by imidazole glycerol-phosphate synthase subunit HisF: Bcoa_3226; imidazole glycerol-phosphate synthase subunit HisH: Bcoa_3228.
Step 6: D-erythro-1-(Imidazol-4-yl)glycerol 3-phosphate => 3-(Imidazol-4-yl)-2-oxopropyl phosphate. D-erythro-1-(Imidazol-4-yl)glycerol 3-phosphate <=> 3-(Imidazol-4-yl)-2-oxopropyl phosphate + H2O (R03457, EC 4.2.1.19). Catalysed by imidazoleglycerol-phosphate dehydratase: Bcoa_3229.
Step 7: 3-(Imidazol-4-yl)-2-oxopropyl phosphate <=> L-Histidinol phosphate. L-Histidinol phosphate + 2-Oxoglutarate <=> 3-(Imidazol-4-yl)-2-oxopropyl phosphate + L-Glutamate (R03243, EC 2.6.1.9). Catalysed by histidinol-phosphate aminotransferase: Bcoa_2964.
Step 8: L-Histidinol phosphate => L-Histidinol. Reaction R03013. No gene is listed for this step.
Step 9: L-Histidinol => L-Histidinal. L-Histidinol + NAD+ <=> L-Histidinal + NADH + H+ (R03012, EC 1.1.1.23). Catalysed by histidinol dehydrogenase: Bcoa_3230.
Step 10: L-Histidinal => L-Histidine. L-Histidinal + H2O + NAD+ <=> L-Histidine + NADH + H+ (R01163, EC 1.1.1.23). Catalysed by histidinol dehydrogenase: Bcoa_3230.

[Further reactions]
  Imidazole-4-acetaldehyde => Imidazole-4-acetate. Imidazole-4-acetaldehyde + NAD+ + H2O <=> Imidazole-4-acetate + NADH + H+ (R04065, EC 1.2.1.3). Catalysed by aldehyde dehydrogenase (NAD+): Bcoa_2072, Bcoa_3250, Bcoa_2834.
